One subsystem of Unknown_SEED_model (yw595/SEED), a genome-scale metabolic model of Escherichia coli B41: 10 reactions and 10 genes.
The model file names no subsystems; reactions are grouped by the subsystem or pathway that their identifiers have in BiGG, VMH, KEGG or MetaCyc, so a group may be only a fragment of its pathway.

1. D-Fructose 1-phosphate D-glyceraldehyde-3-phosphate-lyase, EC 4.1.2.13
   D-fructose-1-phosphate <=> Glycerone-phosphate + D-Glyceraldehyde  (cytosol)
   Genes: peg.3918

2. L-Fuculose-1-phosphate lactaldehyde-lyase, EC 4.1.2.17
   L-Fuculose1-phosphate <=> Glycerone-phosphate + L-Lactaldehyde  (cytosol)
   Genes: peg.3787

3. L-Rhamnulose-1-phosphate lactaldehyde-lyase, EC 4.1.2.19
   L-Rhamnulose 1-phosphate <=> Glycerone-phosphate + L-Lactaldehyde  (cytosol)
   Genes: peg.238

4. ATP:D-fructose-1-phosphate 6-phosphotransferase, EC 2.7.1.56
   ATP + D-fructose-1-phosphate <=> ADP + D-fructose-1,6-bisphosphate  (cytosol)
   Genes: peg.3137

5. L-Rhamnose ketol-isomerase, EC 5.3.1.14
   L-Rhamnose <=> L-Rhamnulose  (cytosol)
   Genes: peg.239

6. ATP:L-rhamnulose 1-phosphotransferase, EC 2.7.1.5
   ATP + L-Rhamnulose <=> ADP + L-Rhamnulose 1-phosphate  (cytosol)
   Genes: peg.240

7. D-Glucitol:NAD+ 2-oxidoreductase, EC 1.1.1.14
   NAD + Sorbitol <=> NADH + H+ + D-Fructose  (cytosol)
   Genes: peg.746

8. L-Fucose ketol-isomerase, EC 5.3.1.25, 5.3.1.3
   L-Fucose <=> L-Fuculose  (cytosol)
   Genes: peg.3789

9. ATP:L-fuculose 1-phosphotransferase, EC 2.7.1.51
   ATP + L-Fuculose <=> ADP + L-Fuculose1-phosphate  (cytosol)
   Genes: peg.3790

10. D-sorbitol-6-phosphate:NAD 2-oxidoreductase, EC 1.1.1.140
   NAD + Sorbitol 6-phosphate <=> NADH + H+ + D-fructose-6-phosphate  (cytosol)
   Genes: peg.3685

Genes: peg.3918, peg.3137, peg.239, peg.746, peg.3789, peg.3787, peg.240, peg.3790, peg.238, peg.3685

Subsystem: Fructose and mannose metabolism